One subsystem of Bdellovibrio bacteriovorus HD100 (ModelSEED/ProjectNotebooks), a genome-scale metabolic model of Bdellovibrio bacteriovorus HD100: 18 reactions and 15 genes.
The model file names no subsystems; reactions are grouped by the subsystem or pathway that their identifiers have in BiGG, VMH, KEGG or MetaCyc, so a group may be only a fragment of its pathway.

1. 2-Dehydro-3-deoxy-D-octonate-8-phosphate, EC 2.5.1.55, 4.1.2.16
   D-Arabinose5-phosphate + H2O + Phosphoenolpyruvate -> Phosphate + 3-Deoxy-D-manno-octulosonate8-phosphate + H+  (cytosol)
   Genes: peg_2063

2. 3-Deoxy-D-manno-octulosonate-8-phosphate 8-phosphohydrolase, EC 3.1.3.45
   H2O + 3-Deoxy-D-manno-octulosonate8-phosphate -> Phosphate + KDO + H+  (cytosol)
   Genes: peg_753

3. CTP:3-deoxy-D-manno-octulosonate cytidylyltransferase, EC 2.7.7.38
   KDO + CTP -> PPi + CMP-KDO  (cytosol)
   Genes: peg_733

4. 3-deoxy-D-manno-octulosonic acid transferase, EC 2.4.99.12
   Lipid IV(A) + CMP-KDO <-> KDO-lipid IV(A) + CMP  (cytosol)
   Genes: peg_2164

5. 3-deoxy-D-manno-octulosonic acid transferase, EC 2.4.99.13
   KDO-lipid IV(A) + CMP-KDO <-> kdo2-lipid iva + CMP  (cytosol)
   Genes: peg_2164

6. Endotoxin Synthesis (lauroyl transferase), EC 2.3.1.-, 2.3.1.241
   Dodecanoyl-ACP + kdo2-lipid iva -> Lauroyl-KDO2-lipid IV(A) + ACP  (cytosol)
   Genes: peg_1357

7. Endotoxin Synthesis (myristoyl transferase), EC 2.3.1.-
   Lauroyl-KDO2-lipid IV(A) + Myristoyl-ACP -> ACP + kdo2-lipid a  (cytosol)
   Genes: INITIAL

8. (R)-3-Hydroxytetradecanoly-[acyl-carrier-protein]:UDP-N-acetyl-, EC 2.3.1.129
   UDP-N-acetylglucosamine + HMA -> ACP + UDP-3-O-(beta-hydroxymyristoyl)-N-acetylglucosamine  (cytosol)
   Genes: peg_1353

9. UDP-3-O-acetylglucosamine deacetylase, EC 3.5.1.108
   H2O + UDP-3-O-(beta-hydroxymyristoyl)-N-acetylglucosamine <-> Acetate + UDP-3-O-(beta-hydroxymyristoyl)-D-glucosamine  (cytosol)
   Genes: peg_2266

10. UDP-3-O-(3-hydroxymyristoyl)glucosamine acyltransferase, EC 2.3.1.191
   UDP-3-O-(beta-hydroxymyristoyl)-D-glucosamine + HMA -> UDP-2,3-bis(3-hydroxytetradecanoyl)glucosamine + ACP + H+  (cytosol)
   Genes: peg_867

11. UDP-2,3-bis(3-hydroxytetradecanoyl)glucosamine diphosphatase, EC 3.6.1.54
   H2O + UDP-2,3-bis(3-hydroxytetradecanoyl)glucosamine -> Lipid X + UMP  (cytosol)
   Genes: peg_2923

12. UDP-2,3-bis(3-hydroxytetradecanoyl)-beta-D-glucosamine:2,3-bis-(3-, EC 2.4.1.182
   Lipid X + UDP-2,3-bis(3-hydroxytetradecanoyl)glucosamine <-> UDP + Lipid A disaccharide  (cytosol)
   Genes: peg_1355

13. ATP:2,3,2',3'-tetrakis(3-hydroxytetradecanoyl)-D-glucosaminyl-beta-, EC 2.7.1.130
   Lipid A disaccharide + ATP <-> Lipid IV(A) + ADP  (cytosol)
   Genes: peg_1356

14. sedoheptulose 7-phosphate isomerase, EC 5.3.1.28
   Sedoheptulose7-phosphate <-> D-Glycero-D-manno-heptose7-phosphate  (cytosol)
   Genes: INITIAL

15. D-glycero-D-manno-heptose 7-phosphate kinase, EC 2.7.1.167
   ATP + D-Glycero-D-manno-heptose7-phosphate <-> D-Glycero-D-manno-heptose1-7-bisphosphate + ADP  (cytosol)
   Genes: peg_3000 or peg_655

16. D-glycero-D-manno-heptose 1,7-bisphosphate phosphatase, EC 3.1.3.82
   H2O + D-Glycero-D-manno-heptose1-7-bisphosphate -> Phosphate + D-Glycero-D-manno-heptose1-phosphate + H+  (cytosol)
   Genes: INITIAL

17. D-glycero-D-manno-hepose 1-phosphate adenyltransferase, EC 2.7.7.70
   ATP + D-Glycero-D-manno-heptose1-phosphate <-> ADP-D-glycero-D-manno-heptose + PPi  (cytosol)
   Genes: peg_3000 or peg_655

18. ADP-D-glycero-D-manno-heptose 6-epimerase, EC 5.1.3.20
   ADP-D-glycero-D-manno-heptose <-> ADP-L-glycero-D-manno-heptose  (cytosol)
   Genes: peg_3241

Subsystem: Lipopolysaccharide biosynthesis